Pathway: Metabolic pathways - Bacillus anthracis A16R (part 6 of 8)
KEGG pathway banr01100
Organism: Bacillus anthracis A16R (Prokaryotes > Bacteria > Bacilli > Bacillus)
Projected from a reference pathway through KEGG orthologs, so not all of it need apply to this organism.

## Further reactions
* Glyoxylate <=> Glycolate. Glycolate + Acceptor <=> Glyoxylate + Reduced acceptor (R00476, EC 1.1.99.14). Catalysed by glycolate dehydrogenase FAD-linked subunit: A16R_13730; glycolate dehydrogenase iron-sulfur subunit: A16R_13720.
* Pyridoxine <=> Pyridoxine phosphate. ATP + Pyridoxine <=> ADP + Pyridoxine phosphate (R01909, EC 2.7.1.35). Catalysed by pyridoxine kinase: A16R_57440.
* Glycine <=> L-2-Amino-3-oxobutanoic acid. Acetyl-CoA + Glycine <=> CoA + L-2-Amino-3-oxobutanoic acid (R00371, EC 2.3.1.29). Catalysed by glycine C-acetyltransferase: A16R_06860.
* Ammonia <=> Hydroxylamine. Ammonia + NAD+ + H2O <=> Hydroxylamine + NADH + H+ (R00143, EC 1.7.99.1). Catalysed by hydroxylamine reductase: A16R_35530.
* L-Aspartate <=> D-Aspartate (R00491, EC 5.1.1.13). Catalysed by aspartate racemase: A16R_27130.
* Acetate <=> Acetyl adenylate. ATP + Acetate <=> Diphosphate + Acetyl adenylate (R00316, EC 6.2.1.1). Catalysed by acetyl-CoA synthetase: A16R_26160, A16R_49520, A16R_49710.
* Acetyl adenylate <=> Acetyl-CoA. Acetyl adenylate + CoA <=> AMP + Acetyl-CoA (R00236, EC 6.2.1.1). Catalysed by acetyl-CoA synthetase: A16R_26160, A16R_49520, A16R_49710.
* Acetaldehyde <=> Acetate. Acetaldehyde + NAD+ + H2O <=> Acetate + NADH + H+ (R00710, EC 1.2.1.3). Catalysed by aldehyde dehydrogenase (NAD+): A16R_13610, A16R_29070, A16R_36620.
* Acetaldehyde <=> Phosphonoacetaldehyde. Phosphonoacetaldehyde + H2O <=> Acetaldehyde + Orthophosphate (R00747, EC 3.11.1.1). Catalysed by phosphonoacetaldehyde hydrolase: A16R_14030.
* Pyruvate <=> (R)-Lactate. (R)-Lactate + 2 Ferricytochrome c <=> Pyruvate + 2 Ferrocytochrome c + 2 H+ (R00197, EC 1.1.2.4). Catalysed by D-lactate dehydrogenase (cytochrome): A16R_36280.
* Pyruvate <=> Acetyl-CoA. Acetyl-CoA + Formate <=> CoA + Pyruvate (R00212, EC 2.3.1.54). Catalysed by formate C-acetyltransferase: A16R_05540.
* Pyruvate <=> (S)-Lactate. (S)-Lactate + NAD+ <=> Pyruvate + NADH + H+ (R00703, EC 1.1.1.27). Catalysed by L-lactate dehydrogenase: A16R_19830, A16R_51830, A16R_53190.
* Pyruvate <=> L-Cysteine. L-Cysteine + H2O <=> Hydrogen sulfide + Pyruvate + Ammonia (R00782, EC 4.4.1.1, 4.4.1.13). Catalysed by cysteine-S-conjugate beta-lyase: A16R_45320; cysteine-S-conjugate beta-lyase: A16R_52210; cystathionine gamma-lyase / homocysteine desulfhydrase: A16R_60345.
* L-Cystine <=> Thiocysteine. L-Cystine + H2O <=> Pyruvate + Ammonia + Thiocysteine (R02408, EC 4.4.1.1, 4.4.1.13). Catalysed by cysteine-S-conjugate beta-lyase: A16R_45320; cysteine-S-conjugate beta-lyase: A16R_52210; cystathionine gamma-lyase / homocysteine desulfhydrase: A16R_60345.
* L-Cysteate <=> 3-Sulfopyruvate. L-Cysteate + 2-Oxoglutarate <=> 3-Sulfopyruvate + L-Glutamate (R02433, EC 2.6.1.1). Catalysed by aspartate aminotransferase: A16R_16280.
* Pyruvate <=> D-Alanine. D-Alanine + 2-Oxoglutarate <=> Pyruvate + D-Glutamate (R01148, EC 2.6.1.21). Catalysed by D-alanine transaminase: A16R_23180, A16R_55450.
* D-Alanine <=> D-Alanyl-D-alanine. ATP + 2 D-Alanine <=> ADP + Orthophosphate + D-Alanyl-D-alanine (R01150, EC 6.3.2.4). Catalysed by D-alanine-D-alanine ligase: A16R_02620, A16R_26810.
* D-Alanine <=> O-D-Alanyl-poly(ribitol phosphate). ATP + D-Alanine + Poly(ribitol phosphate) <=> AMP + Diphosphate + O-D-Alanyl-poly(ribitol phosphate) (R02718, EC 6.1.1.13). Catalysed by D-alanine--poly(phosphoribitol) ligase subunit 1: A16R_14530; D-alanine--poly(phosphoribitol) ligase subunit 2: A16R_14510.
* Pyruvate <=> D-Alanine. D-Amino acid + Pyruvate <=> 2-Oxo acid + D-Alanine (R01344, EC 2.6.1.21). Catalysed by D-alanine transaminase: A16R_23180, A16R_55450.
* Pyruvate <=> Mercaptopyruvate. Mercaptopyruvate + Thioredoxin <=> Hydrogen sulfide + Pyruvate + Thioredoxin disulfide (R03105, EC 2.8.1.2). Catalysed by thiosulfate/3-mercaptopyruvate sulfurtransferase: A16R_16590.
* L-Cysteine <=> D-Cysteine (R00903, EC 5.1.1.10). Catalysed by amino-acid racemase: A16R_22850, A16R_50660.
* D-Cysteine <=> Pyruvate. D-Cysteine + H2O <=> Hydrogen sulfide + Ammonia + Pyruvate (R01874, EC 4.4.1.15). Catalysed by D-cysteine desulfhydrase: A16R_33020.
* 3-Sulfinylpyruvate <=> 3-Sulfino-L-alanine. 3-Sulfino-L-alanine + 2-Oxoglutarate <=> 3-Sulfinylpyruvate + L-Glutamate (R02619, EC 2.6.1.1). Catalysed by aspartate aminotransferase: A16R_16280.
* L-Cysteine + [Enzyme]-cysteine <=> [Enzyme]-S-sulfanylcysteine. [Enzyme]-cysteine + L-Cysteine <=> [Enzyme]-S-sulfanylcysteine + L-Alanine (R07460, EC 2.8.1.7). Catalysed by cysteine desulfurase: A16R_46830, A16R_49550, A16R_60360.
* Taurine <=> Sulfoacetaldehyde. Taurine + Pyruvate <=> Sulfoacetaldehyde + L-Alanine (R05652, EC 2.6.1.77). Catalysed by taurine-pyruvate aminotransferase: A16R_16950.
* Mercaptopyruvate <=> L-Cysteine. L-Cysteine + 2-Oxoglutarate <=> Mercaptopyruvate + Glutamate (R00896, EC 2.6.1.1). Catalysed by aspartate aminotransferase: A16R_16280.
* Phosphoenolpyruvate <=> Pyruvate. Nucleoside triphosphate + Pyruvate <=> NDP + Phosphoenolpyruvate (R02320, EC 2.7.1.40). Catalysed by pyruvate kinase: A16R_34390, A16R_49000.
* Oxaloacetate <=> L-Aspartate. L-Aspartate + H2O + Oxygen <=> Oxaloacetate + Ammonia + Hydrogen peroxide (R00357, EC 1.4.3.16). Catalysed by L-aspartate oxidase: A16R_47190.
* 2-Oxoglutarate <=> Succinyl-CoA. 2-Oxoglutarate + CoA + NAD+ <=> Succinyl-CoA + CO2 + NADH + H+ (R08549, EC 1.2.1.105). Catalysed by 2-oxoglutarate dehydrogenase E1 component: A16R_13400; dihydrolipoyl dehydrogenase: A16R_28490, A16R_42360, A16R_44360; 2-oxoglutarate dehydrogenase E2 component (dihydrolipoamide succinyltransferase): A16R_13390.
* D-Glutamate <=> D-Glutamine. D-Glutamine + H2O <=> D-Glutamate + Ammonia (R01579, EC 3.5.1.2). Catalysed by glutaminase: A16R_05430, A16R_32250; phosphoribosylformylglycinamidine synthase subunit PurQ / glutaminase: A16R_58375.
* L-Glutamine <=> D-Glutamine (R00579, EC 5.1.1.10). Catalysed by amino-acid racemase: A16R_22850, A16R_50660.
* 5'-Methylthioadenosine <=> 5'-S-Methyl-5'-thioinosine. 5'-Methylthioadenosine + H2O <=> 5'-S-Methyl-5'-thioinosine + Ammonia (R09660, EC 3.5.4.31). Catalysed by 5-methylthioadenosine/S-adenosylhomocysteine deaminase: A16R_19240.
* 2-Hydroxy-2,4-pentadienoate <=> 2-Hydroxy-6-oxonona-2,4-diene-1,9-dioate. 2-Hydroxy-2,4-pentadienoate + Succinate <=> 2-Hydroxy-6-oxonona-2,4-diene-1,9-dioate + H2O (R02603, EC 3.7.1.14). Catalysed by 2-hydroxy-6-oxonona-2,4-dienedioate hydrolase: A16R_33980.
* 2-Hydroxy-6-oxoocta-2,4,7-trienoate <=> 3-Vinylcatechol. 3-Vinylcatechol + Oxygen <=> 2-Hydroxy-6-oxoocta-2,4,7-trienoate (R05404, EC 1.13.11.2). Catalysed by catechol 2,3-dioxygenase: A16R_36400, A16R_46420, A16R_46430.
* 2-Methylpropanoyl-CoA <=> 2-Methylprop-2-enoyl-CoA. 2-Methylpropanoyl-CoA + Acceptor <=> 2-Methylprop-2-enoyl-CoA + Reduced acceptor (R02661, EC 1.3.8.1). Catalysed by butyryl-CoA dehydrogenase: A16R_56630.
* (S)-3-Hydroxyisobutyrate <=> (S)-Methylmalonate semialdehyde. (S)-3-Hydroxyisobutyrate + NAD+ <=> (S)-Methylmalonate semialdehyde + NADH + H+ (R05066, EC 1.1.1.31). Catalysed by 3-hydroxyisobutyrate dehydrogenase: A16R_24140.
* (S)-Methylmalonate semialdehyde <=> Propanoyl-CoA. (S)-Methylmalonate semialdehyde + CoA + NAD+ <=> Propanoyl-CoA + CO2 + NADH + H+ (R00935, EC 1.2.1.27). Catalysed by malonate-semialdehyde dehydrogenase (acetylating) / methylmalonate-semialdehyde dehydrogenase: A16R_24150, A16R_25720.
* (S)-Methylmalonate semialdehyde <=> Methylmalonate. (S)-Methylmalonate semialdehyde + NAD+ + H2O <=> Methylmalonate + NADH + H+ (R03869, EC 1.2.1.3). Catalysed by aldehyde dehydrogenase (NAD+): A16R_13610, A16R_29070, A16R_36620.
* (S)-Methylmalonate semialdehyde <=> L-3-Aminoisobutanoate. L-3-Aminoisobutanoate + 2-Oxoglutarate <=> (S)-Methylmalonate semialdehyde + L-Glutamate (R04188, EC 2.6.1.22). Catalysed by 4-aminobutyrate aminotransferase / (S)-3-amino-2-methylpropionate transaminase / 5-aminovalerate transaminase: A16R_03670.
* 2-Methylpropanoyl-CoA <=> [Dihydrolipoyllysine-residue (2-methylpropanoyl)transferase] S-(2-methylpropanoyl)dihydrolipoyllysine. 2-Methylpropanoyl-CoA + Enzyme N6-(dihydrolipoyl)lysine <=> CoA + [Dihydrolipoyllysine-residue (2-methylpropanoyl)transferase] S-(2-methylpropanoyl)dihydrolipoyllysine (R02662, EC 2.3.1.168). Catalysed by 2-oxoisovalerate dehydrogenase E2 component (dihydrolipoyl transacylase): A16R_44330.
* Phenylpyruvate <=> 2-Hydroxyphenylacetate. Phenylpyruvate + Oxygen <=> 2-Hydroxyphenylacetate + CO2 (R01372, EC 1.13.11.27). Catalysed by 4-hydroxyphenylpyruvate dioxygenase: A16R_02580.
* D-Phenylalanine <=> Phenylpyruvate. D-Phenylalanine + 2-Oxoglutarate <=> Phenylpyruvate + D-Glutamate (R01582, EC 2.6.1.21). Catalysed by D-alanine transaminase: A16R_23180, A16R_55450.
* 2-Phenylacetamide <=> Phenylacetic acid. 2-Phenylacetamide + H2O <=> Phenylacetic acid + Ammonia (R02540, EC 3.5.1.4). Catalysed by amidase: A16R_19810, A16R_21340, A16R_26630.
* L-Phenylalanine <=> L-Tyrosine. Tetrahydrobiopterin + L-Phenylalanine + Oxygen <=> Dihydrobiopterin + L-Tyrosine + H2O (R01795, EC 1.14.16.1). Catalysed by phenylalanine-4-hydroxylase: A16R_46400.
* Itaconate <=> Itaconyl-CoA. ATP + Itaconate + CoA <=> ADP + Orthophosphate + Itaconyl-CoA (R02404, EC 6.2.1.5). Catalysed by succinyl-CoA synthetase alpha subunit: A16R_40260; succinyl-CoA synthetase beta subunit: A16R_40270.
* Glycerone phosphate <=> Methylglyoxal. Glycerone phosphate <=> Methylglyoxal + Orthophosphate (R01016, EC 4.2.3.3). Catalysed by methylglyoxal synthase: A16R_16160.
* 2-Deoxy-5-keto-D-gluconic acid 6-phosphate <=> 2-Deoxy-5-keto-D-gluconic acid. 2-Deoxy-5-keto-D-gluconic acid + ATP <=> 2-Deoxy-5-keto-D-gluconic acid 6-phosphate + ADP (R05661, EC 2.7.1.92). Catalysed by 5-dehydro-2-deoxygluconokinase: A16R_25710.
* GTP <=> Guanosine 3'-diphosphate 5'-triphosphate. ATP + GTP <=> AMP + Guanosine 3'-diphosphate 5'-triphosphate (R00429, EC 2.7.6.5). Catalysed by GTP diphosphokinase / guanosine-3',5'-bis(diphosphate) 3'-diphosphatase: A16R_46930; GTP pyrophosphokinase: A16R_12800, A16R_46260, A16R_61490.
* Guanosine 3'-diphosphate 5'-triphosphate <=> Guanosine 3',5'-bis(diphosphate). Guanosine 3'-diphosphate 5'-triphosphate + H2O <=> Guanosine 3',5'-bis(diphosphate) + Orthophosphate (R03409, EC 3.6.1.11, 3.6.1.40). Catalysed by exopolyphosphatase / guanosine-5'-triphosphate,3'-diphosphate pyrophosphatase: A16R_42630.
* Guanosine 3',5'-bis(diphosphate) <=> GDP. Guanosine 3',5'-bis(diphosphate) + H2O <=> GDP + Diphosphate (R00336, EC 3.1.7.2). Catalysed by GTP diphosphokinase / guanosine-3',5'-bis(diphosphate) 3'-diphosphatase: A16R_46930.
* GDP <=> GTP. GTP + Pyruvate <=> GDP + Phosphoenolpyruvate (R00430, EC 2.7.1.40). Catalysed by pyruvate kinase: A16R_34390, A16R_49000.
* GTP <=> 3',5'-Cyclic GMP. GTP <=> 3',5'-Cyclic GMP + Diphosphate (R00434, EC 4.6.1.1). Catalysed by anthrax edema toxin adenylate cyclase: A16R_61295.
* Guanosine <=> Guanine. Guanosine + H2O <=> Guanine + D-Ribose (R01677, EC 3.2.2.1). Catalysed by purine nucleosidase: A16R_29630, A16R_36590, A16R_54160.
* Guanine <=> GMP. GMP + Diphosphate <=> Guanine + 5-Phospho-alpha-D-ribose 1-diphosphate (R01229, EC 2.4.2.22, 2.4.2.8). Catalysed by hypoxanthine phosphoribosyltransferase: A16R_00710, A16R_51320; xanthine phosphoribosyltransferase: A16R_16510.
* Xanthosine <=> Xanthine. Xanthosine + H2O <=> Xanthine + D-Ribose (R02143, EC 3.2.2.1). Catalysed by purine nucleosidase: A16R_29630, A16R_36590, A16R_54160.
* Xanthine <=> Xanthosine 5'-phosphate. Xanthosine 5'-phosphate + Diphosphate <=> Xanthine + 5-Phospho-alpha-D-ribose 1-diphosphate (R02142, EC 2.4.2.22, 2.4.2.8). Catalysed by hypoxanthine phosphoribosyltransferase: A16R_00710, A16R_51320; xanthine phosphoribosyltransferase: A16R_16510.
* Xanthosine 5'-phosphate <=> Xanthosine. Xanthosine 5'-phosphate + H2O <=> Xanthosine + Orthophosphate (R02719, EC 3.1.3.5). Catalysed by 5'-nucleotidase: A16R_43750, A16R_52920; 5'-nucleotidase / UDP-sugar diphosphatase: A16R_32330.
* Xanthosine <=> Xanthine. Xanthosine + Orthophosphate <=> Xanthine + alpha-D-Ribose 1-phosphate (R02297, EC 2.4.2.1). Catalysed by purine-nucleoside phosphorylase: A16R_43610; purine-nucleoside phosphorylase: A16R_15440.
* dGTP <=> dGMP. dGTP + H2O <=> dGMP + Diphosphate (R01855, EC 3.6.1.-). Catalysed by XTP/dITP diphosphohydrolase: A16R_47720.
* Deoxyguanosine <=> dGMP. ATP + Deoxyguanosine <=> ADP + dGMP (R01967, EC 2.7.1.113). Catalysed by deoxyguanosine kinase: A16R_00200.
* Deoxyguanosine <=> dGMP. dGMP + H2O <=> Deoxyguanosine + Orthophosphate (R01968, EC 3.1.3.5). Catalysed by 5'-nucleotidase: A16R_43750, A16R_52920; 5'-nucleotidase / UDP-sugar diphosphatase: A16R_32330.
* Deoxyguanosine <=> Guanine. Deoxyguanosine + Orthophosphate <=> Guanine + 2-Deoxy-D-ribose 1-phosphate (R01969, EC 2.4.2.1). Catalysed by purine-nucleoside phosphorylase: A16R_43610; purine-nucleoside phosphorylase: A16R_15440.
* GTP <=> dGTP. GTP + Formate <=> dGTP + CO2 + H2O (R11633, EC 1.1.98.6). Catalysed by ribonucleoside-triphosphate reductase (formate): A16R_37140.
* Dihydrofolate <=> Folate. Dihydrofolate + NAD+ <=> Folate + NADH + H+ (R02235, EC 1.5.1.3). Catalysed by dihydrofolate reductase: A16R_23010.
* Folate <=> Tetrahydrofolate. Tetrahydrofolate + 2 NAD+ <=> Folate + 2 NADH + 2 H+ (R00937, EC 1.5.1.3). Catalysed by dihydrofolate reductase: A16R_23010.
* Folinic acid <=> 5,10-Methenyltetrahydrofolate. ATP + Folinic acid + H+ <=> ADP + Orthophosphate + 5,10-Methenyltetrahydrofolate (R02301, EC 6.3.3.2). Catalysed by 5-formyltetrahydrofolate cyclo-ligase: A16R_45400.
* Tetrahydrofolate <=> 10-Formyltetrahydrofolate. L-Methionyl-tRNA + 10-Formyltetrahydrofolate <=> Tetrahydrofolate + N-Formylmethionyl-tRNA (R03940, EC 2.1.2.9). Catalysed by methionyl-tRNA formyltransferase: A16R_60075.
* Tetrahydrofolate <=> 5,10-Methenyltetrahydrofolate. 5'-Phosphoribosylglycinamide + 5,10-Methenyltetrahydrofolate + H2O <=> 5'-Phosphoribosyl-N-formylglycinamide + Tetrahydrofolate (R04326, EC 2.1.2.2). Catalysed by phosphoribosylglycinamide formyltransferase 1: A16R_03390.
* Folate <=> Tetrahydrofolate. Tetrahydrofolate + 2 NADP+ <=> Folate + 2 NADPH + 2 H+ (R00940, EC 1.5.1.3). Catalysed by dihydrofolate reductase: A16R_23010.
* Dihydrofolate <=> Folate. Dihydrofolate + NADP+ <=> Folate + NADPH + H+ (R02236, EC 1.5.1.3). Catalysed by dihydrofolate reductase: A16R_23010.
* L-Methionine <=> Methanethiol. O-Acetyl-L-homoserine + Methanethiol <=> L-Methionine + Acetate (R00651, EC 2.5.1.49). Catalysed by O-acetylhomoserine (thiol)-lyase: A16R_57360.
* Thiosulfate <=> Sulfite. Thiosulfate + Cyanide ion <=> Sulfite + Thiocyanate (R01931, EC 2.8.1.1). Catalysed by thiosulfate/3-mercaptopyruvate sulfurtransferase: A16R_16590.
* Adenosine <=> Adenine. Adenosine + H2O <=> Adenine + D-Ribose (R01245, EC 3.2.2.1). Catalysed by purine nucleosidase: A16R_29630, A16R_36590, A16R_54160.
* Adenosine <=> Adenine. Adenosine + Orthophosphate <=> Adenine + alpha-D-Ribose 1-phosphate (R01561, EC 2.4.2.1). Catalysed by purine-nucleoside phosphorylase: A16R_43610; purine-nucleoside phosphorylase: A16R_15440; purine-nucleoside/S-methyl-5'-thioadenosine phosphorylase / adenosine deaminase: A16R_40980.
* AMP <=> Adenine. AMP + Diphosphate <=> Adenine + 5-Phospho-alpha-D-ribose 1-diphosphate (R00190, EC 2.4.2.7). Catalysed by adenine phosphoribosyltransferase: A16R_46940, A16R_61305.
* ATP <=> 3',5'-Cyclic AMP. ATP <=> 3',5'-Cyclic AMP + Diphosphate (R00089, EC 4.6.1.1). Catalysed by anthrax edema toxin adenylate cyclase: A16R_61295.
* dATP <=> dADP. dATP + Pyruvate <=> dADP + Phosphoenolpyruvate (R01138, EC 2.7.1.40). Catalysed by pyruvate kinase: A16R_34390, A16R_49000.
* dADP <=> dAMP. ATP + dAMP <=> ADP + dADP (R01547, EC 2.7.4.3). Catalysed by adenylate kinase: A16R_01410.
* dAMP <=> Deoxyadenosine. dAMP + H2O <=> Deoxyadenosine + Orthophosphate (R02088, EC 3.1.3.5). Catalysed by 5'-nucleotidase: A16R_43750, A16R_52920; 5'-nucleotidase / UDP-sugar diphosphatase: A16R_32330.
* Deoxyadenosine <=> Adenine. Deoxyadenosine + Orthophosphate <=> Adenine + 2-Deoxy-D-ribose 1-phosphate (R02557, EC 2.4.2.1). Catalysed by purine-nucleoside phosphorylase: A16R_43610; purine-nucleoside phosphorylase: A16R_15440.
* dAMP <=> Deoxyadenosine. ATP + Deoxyadenosine <=> ADP + dAMP (R02089, EC 2.7.1.76). Catalysed by deoxyadenosine/deoxycytidine kinase: A16R_00190.
* ATP <=> dATP. ATP + Formate <=> dATP + CO2 + H2O (R11634, EC 1.1.98.6). Catalysed by ribonucleoside-triphosphate reductase (formate): A16R_37140.
* Methanesulfonic acid <=> Sulfite. Methanesulfonic acid + Reduced FMN + Oxygen <=> FMN + Sulfite + H2O + Formaldehyde (R10206, EC 1.14.14.34, 1.14.14.5). Catalysed by alkanesulfonate monooxygenase: A16R_29900.
* L-Methionine <=> Methanethiol. L-Methionine + H2O <=> Methanethiol + Ammonia + 2-Oxobutanoate (R00654, EC 4.4.1.11). Catalysed by methionine-gamma-lyase: A16R_49630.
* L-Methionine <=> L-Methionine S-oxide. L-Methionine + Thioredoxin disulfide + H2O <=> L-Methionine S-oxide + Thioredoxin (R02025, EC 1.8.4.14). Catalysed by L-methionine (R)-S-oxide reductase: A16R_49620.
* Cob(I)yrinate a,c diamide <=> Adenosyl cobyrinate a,c diamide. Cob(I)yrinate a,c diamide + ATP <=> Adenosyl cobyrinate a,c diamide + Triphosphate (R05220, EC 2.5.1.17). Catalysed by cob(I)alamin adenosyltransferase: A16R_15600.
* 1-(5'-Phosphoribosyl)-5-amino-4-imidazolecarboxamide <=> 5-Amino-4-imidazolecarboxyamide. 1-(5'-Phosphoribosyl)-5-amino-4-imidazolecarboxamide + Diphosphate <=> 5-Amino-4-imidazolecarboxyamide + 5-Phospho-alpha-D-ribose 1-diphosphate (R04378, EC 2.4.2.7). Catalysed by adenine phosphoribosyltransferase: A16R_46940, A16R_61305.
* Inosine <=> Hypoxanthine. Inosine + H2O <=> Hypoxanthine + D-Ribose (R01770, EC 3.2.2.1). Catalysed by purine nucleosidase: A16R_29630, A16R_36590, A16R_54160.
* Hypoxanthine <=> Adenine. Adenine + H2O <=> Hypoxanthine + Ammonia (R01244, EC 3.5.4.2). Catalysed by adenine deaminase: A16R_31020.
* Hypoxanthine <=> Deoxyinosine. Deoxyinosine + Orthophosphate <=> Hypoxanthine + 2-Deoxy-D-ribose 1-phosphate (R02748, EC 2.4.2.1). Catalysed by purine-nucleoside phosphorylase: A16R_43610; purine-nucleoside phosphorylase: A16R_15440.
* IMP <=> Hypoxanthine. IMP + Diphosphate <=> Hypoxanthine + 5-Phospho-alpha-D-ribose 1-diphosphate (R01132, EC 2.4.2.8). Catalysed by hypoxanthine phosphoribosyltransferase: A16R_00710, A16R_51320.
* IMP <=> GMP. IMP + Ammonia + NADP+ <=> GMP + NADPH + H+ (R01134, EC 1.7.1.7). Catalysed by GMP reductase: A16R_57910.
* Dimethylallyl diphosphate <=> tRNA containing 6-isopentenyladenosine. Dimethylallyl diphosphate + tRNA adenine <=> Diphosphate + tRNA containing 6-isopentenyladenosine (R01122, EC 2.5.1.75). Catalysed by tRNA dimethylallyltransferase: A16R_38910.
* 3-Methyl-2-oxobutanoic acid <=> L-Valine. L-Valine + H2O + NAD+ <=> 3-Methyl-2-oxobutanoic acid + Ammonia + NADH + H+ (R01434, EC 1.4.1.9). Catalysed by leucine dehydrogenase: A16R_44380.
* 3-Methyl-2-oxobutanoic acid <=> [Dihydrolipoyllysine-residue (2-methylpropanoyl)transferase] S-(2-methylpropanoyl)dihydrolipoyllysine. 3-Methyl-2-oxobutanoic acid + Enzyme N6-(lipoyl)lysine <=> [Dihydrolipoyllysine-residue (2-methylpropanoyl)transferase] S-(2-methylpropanoyl)dihydrolipoyllysine + CO2 (R01701, EC 1.2.4.4). Catalysed by 2-oxoisovalerate dehydrogenase E1 component subunit alpha: A16R_44350; 2-oxoisovalerate dehydrogenase E1 component subunit beta: A16R_44340.
* 2-Oxobutanoate <=> Propanoyl-CoA. 2-Oxobutanoate + CoA <=> Propanoyl-CoA + Formate (R06987, EC 2.3.1.54). Catalysed by formate C-acetyltransferase: A16R_05540.
* 2-Oxobutanoate <=> 2-(alpha-Hydroxypropyl)thiamine diphosphate. 2-Oxobutanoate + Thiamin diphosphate <=> 2-(alpha-Hydroxypropyl)thiamine diphosphate + CO2 (R10996, EC 1.2.4.4). Catalysed by 2-oxoisovalerate dehydrogenase E1 component subunit alpha: A16R_44350; 2-oxoisovalerate dehydrogenase E1 component subunit beta: A16R_44340.
* 2-(alpha-Hydroxypropyl)thiamine diphosphate <=> Enzyme N6-(S-propyldihydrolipoyl)lysine. 2-(alpha-Hydroxypropyl)thiamine diphosphate + Enzyme N6-(lipoyl)lysine <=> Enzyme N6-(S-propyldihydrolipoyl)lysine + Thiamin diphosphate (R10997, EC 1.2.4.4). Catalysed by 2-oxoisovalerate dehydrogenase E1 component subunit alpha: A16R_44350; 2-oxoisovalerate dehydrogenase E1 component subunit beta: A16R_44340.
* (S)-3-Methyl-2-oxopentanoic acid <=> L-Isoleucine. L-Isoleucine + NAD+ + H2O <=> (S)-3-Methyl-2-oxopentanoic acid + Ammonia + NADH + H+ (R02196, EC 1.4.1.9). Catalysed by leucine dehydrogenase: A16R_44380.
* (S)-3-Methyl-2-oxopentanoic acid <=> [Dihydrolipoyllysine-residue (2-methylpropanoyl)transferase] S-(2-methylbutanoyl)dihydrolipoyllysine. (S)-3-Methyl-2-oxopentanoic acid + Enzyme N6-(lipoyl)lysine <=> [Dihydrolipoyllysine-residue (2-methylpropanoyl)transferase] S-(2-methylbutanoyl)dihydrolipoyllysine + CO2 (R04225, EC 1.2.4.4). Catalysed by 2-oxoisovalerate dehydrogenase E1 component subunit alpha: A16R_44350; 2-oxoisovalerate dehydrogenase E1 component subunit beta: A16R_44340.
* (S)-2-Methylbutanoyl-CoA <=> [Dihydrolipoyllysine-residue (2-methylpropanoyl)transferase] S-(2-methylbutanoyl)dihydrolipoyllysine. (S)-2-Methylbutanoyl-CoA + Enzyme N6-(dihydrolipoyl)lysine <=> CoA + [Dihydrolipoyllysine-residue (2-methylpropanoyl)transferase] S-(2-methylbutanoyl)dihydrolipoyllysine (R03174, EC 2.3.1.168). Catalysed by 2-oxoisovalerate dehydrogenase E2 component (dihydrolipoyl transacylase): A16R_44330.
* D-Fructose <=> D-Fructose 6-phosphate. ATP + D-Fructose <=> ADP + D-Fructose 6-phosphate (R00760, EC 2.7.1.4). Catalysed by fructokinase: A16R_08440.
* D-Fructose 1-phosphate <=> Glycerone phosphate. D-Fructose 1-phosphate <=> Glycerone phosphate + D-Glyceraldehyde (R02568, EC 4.1.2.13). Catalysed by fructose-bisphosphate aldolase, class II: A16R_25770, A16R_56570.
* D-Fructose 1-phosphate <=> D-Fructose 1,6-bisphosphate. ATP + D-Fructose 1-phosphate <=> ADP + D-Fructose 1,6-bisphosphate (R13203, EC 2.7.1.56). Catalysed by 1-phosphofructokinase: A16R_38950.
* D-Fructose <=> D-Fructose 1-phosphate. Protein N(pi)-phospho-L-histidine + D-Fructose <=> Protein histidine + D-Fructose 1-phosphate (R03232, EC 2.7.1.202). Catalysed by fructose PTS system EIIBC or EIIC component: A16R_38940.
* beta-D-Glucose <=> beta-D-Glucose 6-phosphate. ATP + beta-D-Glucose <=> ADP + beta-D-Glucose 6-phosphate (R01600, EC 2.7.1.2). Catalysed by glucokinase: A16R_45380.
* alpha-D-Glucose <=> Dextrin. Dextrin + H2O <=> D-Glucose + Dextrin (R01791, EC 3.2.1.10). Catalysed by oligo-1,6-glucosidase: A16R_42880.
* alpha-D-Glucose 6-phosphate <=> alpha-D-Glucose. Protein N(pi)-phospho-L-histidine + D-Glucose <=> Protein histidine + alpha-D-Glucose 6-phosphate (R02738, EC 2.7.1.199). Catalysed by sugar PTS system EIIA component: A16R_56390; glucose PTS system EIICBA or EIICB component: A16R_43240.
* CTP <=> CMP. CTP + H2O <=> CMP + Diphosphate (R00515, EC 3.6.1.-). Catalysed by nucleoside triphosphate pyrophosphatase: A16R_47450.
* CMP <=> Cytidine. CMP + H2O <=> Cytidine + Orthophosphate (R00511, EC 3.1.3.5). Catalysed by 5'-nucleotidase: A16R_43750, A16R_52920; 5'-nucleotidase / UDP-sugar diphosphatase: A16R_32330.
* Cytidine <=> Uridine. Cytidine + H2O <=> Uridine + Ammonia (R01878, EC 3.5.4.5). Catalysed by cytidine deaminase: A16R_19530, A16R_29290, A16R_37430, A16R_45800.
* Cytidine <=> Cytosine. Cytidine + Orthophosphate <=> Cytosine + alpha-D-Ribose 1-phosphate (R02296, EC 2.4.2.2). Catalysed by pyrimidine-nucleoside phosphorylase: deoA.
* CMP <=> Cytidine. ATP + Cytidine <=> ADP + CMP (R00513, EC 2.7.1.48). Catalysed by uridine kinase: A16R_30820, A16R_31400, A16R_46660.
* CMP <=> Cytidine. UTP + Cytidine <=> UDP + CMP (R00516). Catalysed by uridine kinase: A16R_30820, A16R_31400, A16R_46660.
* CMP <=> Cytidine. GTP + Cytidine <=> GDP + CMP (R00517, EC 2.7.1.48). Catalysed by uridine kinase: A16R_30820, A16R_31400, A16R_46660.
* CMP <=> Cytidine. dATP + Cytidine <=> dADP + CMP (R01548). Catalysed by uridine kinase: A16R_30820, A16R_31400, A16R_46660.
* CMP <=> Cytidine. dGTP + Cytidine <=> dGDP + CMP (R02091). Catalysed by uridine kinase: A16R_30820, A16R_31400, A16R_46660.
* CMP <=> Cytidine. dCTP + Cytidine <=> dCDP + CMP (R02371). Catalysed by uridine kinase: A16R_30820, A16R_31400, A16R_46660.
* CMP <=> Cytidine. dUTP + Cytidine <=> dUDP + CMP (R02372). Catalysed by uridine kinase: A16R_30820, A16R_31400, A16R_46660.
* CDP <=> CMP. ATP + CMP <=> ADP + CDP (R00512, EC 2.7.4.25). Catalysed by CMP/dCMP kinase: A16R_15790.
* dUDP <=> dUMP. ATP + dUMP <=> ADP + dUDP (R02098, EC 2.7.4.9). Catalysed by dTMP kinase: A16R_00350.
* dUMP <=> dCMP. dCMP + H2O <=> dUMP + Ammonia (R01663, EC 3.5.4.12). Catalysed by dCMP deaminase: A16R_46060.
* dUTP <=> UTP. UTP + Formate <=> dUTP + CO2 + H2O (R11635, EC 1.1.98.6). Catalysed by ribonucleoside-triphosphate reductase (formate): A16R_37140.
* CTP <=> dCTP. CTP + Formate <=> dCTP + CO2 + H2O (R11636, EC 1.1.98.6). Catalysed by ribonucleoside-triphosphate reductase (formate): A16R_37140.
* L-Lysine <=> (3S)-3,6-Diaminohexanoate (R00461, EC 5.4.3.2). Catalysed by lysine 2,3-aminomutase: A16R_23640.
* D-Lysine <=> 6-Amino-2-oxohexanoate. D-Lysine + 2-Oxo acid <=> 6-Amino-2-oxohexanoate + D-Amino acid (R02851, EC 2.6.1.21). Catalysed by D-alanine transaminase: A16R_23180, A16R_55450.
* L-Serine <=> D-Serine (R00589, EC 5.1.1.10). Catalysed by amino-acid racemase: A16R_22850, A16R_50660.
* D-Serine <=> Pyruvate. D-Serine <=> Pyruvate + Ammonia (R00221, EC 4.3.1.18). Catalysed by D-serine dehydratase: A16R_18430.
* L-Serine <=> Dehydroalanine. L-Serine <=> Dehydroalanine + H2O (R00590, EC 4.3.1.17). Catalysed by L-serine dehydratase: A16R_33650, A16R_33660, A16R_44140, A16R_44150.
* L-Serine <=> 5,10-Methylenetetrahydromethanopterin. L-Serine + 5,6,7,8-Tetrahydromethanopterin <=> 5,10-Methylenetetrahydromethanopterin + Glycine + H2O (R09099, EC 2.1.2.1). Catalysed by glycine hydroxymethyltransferase: A16R_56350.
* Chitin <=> N-Acetyl-D-glucosamine. Chitin + H2O <=> N-Acetyl-D-glucosamine + Chitin (R01206, EC 3.2.1.14). Catalysed by chitinase: A16R_39040, A16R_58405.
* Chitin <=> Chitobiose. Chitin + H2O <=> Chitobiose + Chitin (R02334, EC 3.2.1.14). Catalysed by chitinase: A16R_39040, A16R_58405.
* Uroporphyrinogen I <=> Coproporphyrinogen I. Uroporphyrinogen I <=> Coproporphyrinogen I + 4 CO2 (R04972, EC 4.1.1.37). Catalysed by uroporphyrinogen decarboxylase: A16R_11470.
* Heme <=> Heme O. Heme + H2O + trans,trans-Farnesyl diphosphate <=> Heme O + Diphosphate (R07411, EC 2.5.1.141). Catalysed by heme o synthase: A16R_42120.
* Heme O <=> Heme A. Heme O + H2O + 2 Acceptor <=> Heme A + 2 Reduced acceptor (R07412, EC 1.17.99.9). Catalysed by heme a synthase: A16R_42130.
* L-Proline <=> Hydroxyproline. L-Proline + 2-Oxoglutarate + Oxygen <=> Hydroxyproline + Succinate + CO2 (R01252, EC 1.14.11.2). Catalysed by prolyl 4-hydroxylase: A16R_45100.
* Hydroxyproline <=> L-1-Pyrroline-3-hydroxy-5-carboxylate. Hydroxyproline + NAD+ <=> L-1-Pyrroline-3-hydroxy-5-carboxylate + NADH + H+ (R03291, EC 1.5.1.2). Catalysed by pyrroline-5-carboxylate reductase: A16R_02200, A16R_30670, A16R_44130, A16R_59700.
* Hydroxyproline <=> L-1-Pyrroline-3-hydroxy-5-carboxylate. Hydroxyproline + NADP+ <=> L-1-Pyrroline-3-hydroxy-5-carboxylate + NADPH + H+ (R03293, EC 1.5.1.2). Catalysed by pyrroline-5-carboxylate reductase: A16R_02200, A16R_30670, A16R_44130, A16R_59700.
* L-Proline <=> D-Proline (R01255, EC 5.1.1.4). Catalysed by proline racemase: A16R_09920, A16R_29100.
* alpha-D-Ribose 1-phosphate <=> D-Ribose 5-phosphate (R01057, EC 5.4.2.2, 5.4.2.7). Catalysed by phosphoglucomutase: A16R_52360; phosphopentomutase: A16R_43620.
* UMP <=> UTP. UTP + H2O <=> UMP + Diphosphate (R00662, EC 3.6.1.-). Catalysed by nucleoside triphosphate pyrophosphatase: A16R_47450.
* UMP <=> Uridine. UMP + H2O <=> Uridine + Orthophosphate (R00963, EC 3.1.3.5). Catalysed by 5'-nucleotidase: A16R_43750, A16R_52920; 5'-nucleotidase / UDP-sugar diphosphatase: A16R_32330.
* UMP <=> Uracil. UMP + Diphosphate <=> Uracil + 5-Phospho-alpha-D-ribose 1-diphosphate (R00966, EC 2.4.2.9). Catalysed by uracil phosphoribosyltransferase: A16R_56340; pyrimidine operon attenuation protein / uracil phosphoribosyltransferase: A16R_40880.
* UMP <=> Uridine. UTP + Uridine <=> UDP + UMP (R00967). Catalysed by uridine kinase: A16R_30820, A16R_31400, A16R_46660.
* UMP <=> Uridine. GTP + Uridine <=> GDP + UMP (R00968, EC 2.7.1.48). Catalysed by uridine kinase: A16R_30820, A16R_31400, A16R_46660.
* UMP <=> Uridine. ITP + Uridine <=> IDP + UMP (R00970). Catalysed by uridine kinase: A16R_30820, A16R_31400, A16R_46660.
* UMP <=> Uridine. dGTP + Uridine <=> dGDP + UMP (R01880). Catalysed by uridine kinase: A16R_30820, A16R_31400, A16R_46660.
